L-lysine biosynthesis I in an organism or community that the file does not name
Subsystem of Model Exported from COBRA Toolbox (duartetorreserick/Genome-scale_metabolic_reconstruction), a genome-scale metabolic model of an organism or community that the file does not name. It holds 5 reactions and 8 genes.
The model file names no subsystems; reactions are grouped by the subsystem or pathway that their identifiers have in BiGG, VMH, KEGG or MetaCyc, so a group may be only a fragment of its pathway.

1. L-Aspartate-4-semialdehyde hydro-lyase (adding pyruvate and (DIHYDRODIPICSYN-RXN), EC 4.3.3.7
   pyruvate + L-aspartate 4-semialdehyde → H+ + H2O + (2S,4S)-4-hydroxy-2,3,4,5-tetrahydrodipicolinate  (cytosol)
   Genes: G_PHVUL.010G085500 [PHVUL.010G085500] or G_PHVUL.008G075400 [PHVUL.008G075400]
   KEGG R10147

2. ATP:L-aspartate 4-phosphotransferase (ASPARTATEKIN-RXN), EC 2.7.2.4
   ATP + L-aspartate → ADP + L-aspartyl-4-phosphate  (cytosol)
   Genes: G_PHVUL.011G012000 [PHVUL.011G012000] or G_PHVUL.004G070100 [PHVUL.004G070100] or G_PHVUL.001G265600 [PHVUL.001G265600]
   Rhea 23779; KEGG R00480

3. L-Aspartate-4-semialdehyde:NADP+ oxidoreductase (phosphorylating) (ASPARTATE-SEMIALDEHYDE-DEHYDROGENASE-RXN), EC 1.2.1.11
   phosphate + NADP+ + L-aspartate 4-semialdehyde ⇌ H+ + NADPH + L-aspartyl-4-phosphate  (cytosol)
   Genes: G_PHVUL.002G323900 [PHVUL.002G323900]
   Rhea 24287; KEGG R02291

4. LL-2,6-Diaminoheptanedioate 2-epimerase (DIAMINOPIMEPIM-RXN), EC 5.1.1.7
   L,L-diaminopimelate → meso-diaminopimelate  (cytosol)
   Genes: G_PHVUL.001G170900 [PHVUL.001G170900]
   Rhea 15396; KEGG R02735

5. meso-2,6-Diaminoheptanedioate carboxy-lyase (DIAMINOPIMDECARB-RXN), EC 4.1.1.20
   H+ + meso-diaminopimelate → CO2 + L-lysine  (cytosol)
   Genes: G_PHVUL.001G177300 [PHVUL.001G177300]
   Rhea 15102; KEGG R00451

Genes: G_PHVUL.010G085500, G_PHVUL.008G075400, G_PHVUL.011G012000, G_PHVUL.004G070100, G_PHVUL.001G265600, G_PHVUL.001G177300, G_PHVUL.001G170900, G_PHVUL.002G323900